Cardiolipin Biosynthesis CL(i-12:0/a-17:0/a-13:0/a-15:0) (SMP0050111, PW051019)

Organism: Homo sapiens
Category: Disease

Description
Cardiolipin (CL) is an important component of the inner mitochondrial membrane where it constitutes about 20% of the total lipid composition. It is essential for the optimal function of numerous enzymes that are involved in mitochondrial energy metabolism. (Wikipedia) Cardiolipin biosynthesis occurs mainly in the mitochondria, but there also exists an alternative synthesis route for CDP-diacylglycerol that takes place in the endoplasmic reticulum. This second route may supplement this pathway. All membrane-localized enzymes are coloured dark green in the image. First, dihydroxyacetone phosphate (or glycerone phosphate) from glycolysis is used by the cytosolic enzyme glycerol-3-phosphate dehydrogenase [NAD(+)] to synthesize sn-glycerol 3-phosphate. Second, the mitochondrial outer membrane enzyme glycerol-3-phosphate acyltransferase esterifies an acyl-group to the sn-1 position of sn-glycerol 3-phosphate to form 1-acyl-sn-glycerol 3-phosphate (lysophosphatidic acid or LPA). Third, the enzyme 1-acyl-sn-glycerol-3-phosphate acyltransferase converts LPA into phosphatidic acid (PA or 1,2-diacyl-sn-glycerol 3-phosphate) by esterifying an acyl-group to the sn-2 position of the glycerol backbone. PA is then transferred to the inner mitochondrial membrane to continue cardiolipin synthesis. Fourth, magnesium-dependent phosphatidate cytidylyltransferase catalyzes the conversion of PA into CDP-diacylglycerol. Fifth, CDP-diacylglycerol--glycerol-3-phosphate 3-phosphatidyltransferase synthesizes phosphatidylglycerophosphate (PGP). Sixth, phosphatidylglycerophosphatase and protein-tyrosine phosphatase dephosphorylates PGP to form phosphatidylglycerol (PG). Last, cardiolipin synthase catalyzes the synthesis of cardiolipin by transferring a phosphatidyl group from a second CDP-diacylglycerol to PG. It requires a divalent metal cation cofactor. Newly synthesized cardiolipins undergo remodeling, a process carried out by the enzyme tafazzin. A mutated tafazzin gene disrupts this post-synthetic remodeling and causes Barth syndrome (BTHS), an X-linked human disease (PMID: 16973164). BTHS patients seem to lack acyl specificity and consequently, many potential cardiolipin species can exist (PMID: 16226238).

Steps
1. NADH + Dihydroxyacetone phosphate + Hydrogen Ion => NAD + Glycerol 3-phosphate; enzyme: Glycerol-3-phosphate dehydrogenase [NAD(+)], cytoplasmic (GPD1)
2. Isododecanoyl-CoA + Glycerol 3-phosphate => Coenzyme A + LPA(i-12:0/0:0); enzyme: Glycerol-3-phosphate acyltransferase 1, mitochondrial (GPAM)
3. LPA(i-12:0/0:0) + Anteisoheptadecanoyl-CoA => Coenzyme A + PA(i-12:0/a-17:0); enzyme: 1-acyl-sn-glycerol-3-phosphate acyltransferase epsilon (AGPAT5)
4. Cytidine triphosphate + PA(i-12:0/a-17:0) => CDP-DG(i-12:0/a-17:0) + Pyrophosphate; enzyme: Phosphatidate cytidylyltransferase 2 (CDS2); EC 2.7.7.41
5. CDP-DG(i-12:0/a-17:0) + Glycerol 3-phosphate => Cytidine monophosphate + PGP(i-12:0/a-17:0); enzyme: CDP-diacylglycerol--glycerol-3-phosphate 3-phosphatidyltransferase, mitochondrial (PGS1); EC 2.7.8.5
6. Water + PGP(i-12:0/a-17:0) => Phosphate + PG(i-12:0/a-17:0); enzyme: Phosphatidylglycerophosphatase and protein-tyrosine phosphatase 1 (PTPMT1)
7. CDP-DG(a-13:0/a-15:0) + PG(i-12:0/a-17:0) => Cytidine monophosphate + CL(i-12:0/a-17:0/a-13:0/a-15:0); enzyme: Cardiolipin synthase (CRLS1)

Linked pathways
Glycolysis via Dihydroxyacetone phosphate

Proteins
Phosphatidate cytidylyltransferase 2 (CDS2, O95674); Cardiolipin synthase (CRLS1, Q9UJA2); CDP-diacylglycerol--glycerol-3-phosphate 3-phosphatidyltransferase, mitochondrial (PGS1, Q32NB8); Glycerol-3-phosphate acyltransferase 1, mitochondrial (GPAM, Q9HCL2); Glycerol-3-phosphate dehydrogenase [NAD(+)], cytoplasmic (GPD1, P21695); Phosphatidylglycerophosphatase and protein-tyrosine phosphatase 1 (PTPMT1, Q8WUK0); 1-acyl-sn-glycerol-3-phosphate acyltransferase epsilon (AGPAT5, Q9NUQ2)

Metabolites
Anteisoheptadecanoyl-CoA; CDP-DG(a-13:0/a-15:0); CDP-DG(i-12:0/a-17:0); CL(i-12:0/a-17:0/a-13:0/a-15:0); Coenzyme A; Cytidine monophosphate; Cytidine triphosphate; Dihydroxyacetone phosphate; Glycerol 3-phosphate; Hydrogen Ion; Isododecanoyl-CoA; LPA(i-12:0/0:0); NAD; NADH; PA(i-12:0/a-17:0); PG(i-12:0/a-17:0); PGP(i-12:0/a-17:0); Phosphate; Pyrophosphate; Water

References
PMID 16678169, PMID 21173190, PMID 22409430, PMID 18238778, PMID 16460752, PMID 24549054, PMID 7772607, PMID 14702039, PMID 17974005